AGORA2 Streptococcus mutans TCI 243: Tetrahydrobiopterin metabolism
Organism: Streptococcus mutans TCI 243
3 reactions and 3 genes.

- 6,7-dihydrobiopterin + H+ + NADH → NAD+ + 5,6,7,8-tetrahydrobiopterin in the cytosol. 6, 7-Dihydropteridine Reductase (EC 1.5.1.34), encoded by KAO_RS0105585 or KAO_RS0107190.
- GTP + H2O → 7,8-dihydroneopterin 3-triphosphate(4-) + Formate + H+ in the cytosol. GTP Cyclohydrolase I (EC 3.5.4.16), encoded by KAO_RS0104275.
- 6,7-dihydrobiopterin + H+ + NADPH → NADP+ + 5,6,7,8-tetrahydrobiopterin in the cytosol. NADPH:6, 7-Dihydropteridine Oxidoreductase Ec:1.5.1.34, encoded by KAO_RS0107190 or KAO_RS0105585.